One subsystem of Leptolyngbya_sp.O-77 (paromita98/RECONSTRUCTION-OF-GENOME-SCALE-METABOLIC-MODEL), a genome-scale metabolic model of an organism or community that the file does not name: 12 reactions and 1 gene.

1. glutathione gamma-glutamylaminopeptidase, EC 3.4.19.13
   H2O + GSH → L-Glutamate + Cys-Gly  (cytosol)
   Genes: NZ_AP017367_1_800873_799293

2. leukotriene-C4 hydrolase, EC 2.3.2.2
   H2O + Leukotriene C4 ⇌ L-Glutamate + LTD4  (cytosol)
   Genes: NZ_AP017367_1_800873_799293

3. (5-Glutamyl)-peptide:amino-acid 5-glutamyltransferase, EC 2.3.2.2
   L-Glutamate + L-3-Cyanoalanine ⇌ H2O + gamma-Glutamyl-beta-cyanoalanine  (cytosol)
   Genes: NZ_AP017367_1_800873_799293

4. gamma-glutamyltranspeptidase family protein, EC 2.3.2.2
   H+ + L-Glutamate + L-3-Cyanoalanine → H2O + CO2 + gamma-Glutamyl-3-aminopropiononitrile  (cytosol)
   Genes: NZ_AP017367_1_800873_799293

5. gamma-Glutamyl-beta-aminopropiononitrile amidohydrolase, EC 2.3.2.2
   L-Glutamate + 3-Aminopropiononitrile ⇌ H2O + gamma-Glutamyl-3-aminopropiononitrile  (cytosol)
   Genes: NZ_AP017367_1_800873_799293

6. (5-Glutamyl)-peptide:amino-acid 5-glutamyltransferase, EC 2.3.2.2
   Leukotriene C4 + Amino acid ⇌ LTD4 + 5-L-Glutamyl amino acid  (cytosol)
   Genes: NZ_AP017367_1_800873_799293

7. (5-L-glutamyl)-peptide:amino-acid 5-glutamyltransferase, EC 2.3.2.2
   H+ + (5-L-Glutamyl)-peptide + Amino acid ⇌ Peptide + 5-L-Glutamyl amino acid  (cytosol)
   Genes: NZ_AP017367_1_800873_799293

8. (5-L-glutamyl)-peptide:taurine 5-glutamyltransferase, EC 2.3.2.2
   H+ + Taurine + (5-L-Glutamyl)-peptide ⇌ 5-Glutamyl-taurine + Peptide  (cytosol)
   Genes: NZ_AP017367_1_800873_799293

9. (5-L-glutamyl)-peptide:Se-Methylselenocysteine 5-glutamyltransferase, EC 2.3.2.2
   H+ + (5-L-Glutamyl)-peptide + Se-Methylselenocysteine ⇌ Peptide + 5-L-Glutamyl-Se-methylselenocysteine  (cytosol)
   Genes: NZ_AP017367_1_800873_799293

10. glutathione:L-amino-acid 5-glutamyltransferase, EC 2.3.2.2
   GSH + L-Amino acid ⇌ Cys-Gly + (5-L-Glutamyl)-L-amino acid  (cytosol)
   Genes: NZ_AP017367_1_800873_799293

11. gamma-glutamyltranspeptidase family protein, EC 2.3.2.2
   H2O + R-S-Glutathione → L-Glutamate + R-S-Alanylglycine  (cytosol)
   Genes: NZ_AP017367_1_800873_799293

12. (5-Glutamyl)-peptide:amino-acid 5-glutamyltransferase, EC 2.3.2.2
   H2O + H+ + R-S-Glutathione → L-Glutamate + R-S-Cysteinylglycine  (cytosol)
   Genes: NZ_AP017367_1_800873_799293

Subsystem: leukotriene biosynthesis